AGORA2 Pseudomonas aeruginosa C3719: Unassigned
Organism: Pseudomonas aeruginosa C3719
5 reactions and 10 genes.
Reactions are grouped by the subsystem they have in other AGORA2 strains.

1. Propanoate:CoA ligase (AMP-forming) irreversible
   ATP + H+ + Propionate → Propinol adenylate + Diphosphate  (cytoplasm)
   Genes: WP_003095161.1 or PACG_RS36145 or WP_003110260.1 or PACG_RS32485

2. Propinol Adenylate:Coa Ligase (AMP-Forming) Ec:6.2.1.17 Ec:6.2.1.1
   Propinol adenylate + CoA ⇌ AMP + H+ + Propanoyl-CoA  (cytoplasm)
   Genes: WP_003095161.1 or PACG_RS32485 or WP_003110260.1 or PACG_RS36145

3. ATP:(R)-Glycerate 3-Phosphotransferase Ec:2.7.1.31
   ATP + D-glycerate → 3-Phospho-D-glycerate + ADP + H+  (cytoplasm)
   Genes: PACG_RS11980 or PACG_RS09875 or WP_003118451.1 or PACG_RS28690

4. Isocitrate:NADP+ Oxidoreductase (Decarboxylating) Ec:1.1.1.42
   Isocitrate + NADP+ ⇌ oxalatosuccinate(3-) + H+ + NADPH  (cytoplasm)
   Genes: PACG_RS17235 or PACG_RS17230

5. Oxalosuccinate:NADP+ Oxidoreductase (Decarboxylating) Ec:1.1.1.42
   oxalatosuccinate(3-) + H+ → 2-Oxoglutarate + CO2  (cytoplasm)
   Genes: PACG_RS17230 or PACG_RS17235

Genes: PACG_RS17230, PACG_RS17235, WP_003095161.1, PACG_RS32485, WP_003110260.1, PACG_RS36145, PACG_RS11980, PACG_RS09875, WP_003118451.1, PACG_RS28690